# Sulfur relay system - Listeria monocytogenes HCC23 (serotype 4a)
KEGG pathway lmh04122
Organism: Listeria monocytogenes HCC23 (serotype 4a) (Prokaryotes > Bacteria > Bacilli > Listeria)
Derived from the reference map by orthology, which does not show that the pathway is active here.
Class: Genetic Information Processing > Folding, sorting and degradation

Ubiquitin and ubiquitin-like proteins (Ubls) are signalling messengers that control many cellular functions, such as cell proliferation, apoptosis, and DNA repair. It is suggested that Ub-protein modification evolved from prokaryotic sulfurtransfer systems. Molybdenum cofactor (Moco) and thiamin are sulfur-containing cofactors whose biosynthesis includes a key sulfur transfer step that uses unique sulfur carrier proteins, MoaD and ThiS. Ubiquitin, MoaD, and ThiS are all structurally related proteins whose C-termini are activated through adenylation by homologous E1-like enzymes. s2T biosynthesis may share similar chemistry with Moco and thiamin synthesis. In Saccharomyces cerevisiae, Urm1 and Uba4 function as part of a ubl protein conjugation system, though they have sequence homology to bacterial sulfur-transfer enzymes and the ability to function in sulfur transfer.

Interactions and regulation (reference wiring, genes placed by orthology)
Key: -> activation, -| inhibition, => induced expression, =| repressed expression, --- binding, -+- dissociation, ..> indirect effect, -/- lost interaction, ... state change.
moaD --- LMHCC_1579 [moeB]
moaD -> moaE
LMHCC_1056 [iscS]/LMHCC_0538 [iscS]/LMHCC_0969 [iscS] -> LMHCC_1579 [moeB]
LMHCC_1056 [iscS]/LMHCC_0538 [iscS]/LMHCC_0969 [iscS] -> thiI

Genes
LMHCC_1056: cysteine desulfurase [K04487; EC 2.8.1.7]
LMHCC_0538: aminotransferase, class V [K04487; EC 2.8.1.7]
LMHCC_0969: cysteine desulfurase (Nitrogenase metalloclustersbiosynthesis protein NifS) [K04487; EC 2.8.1.7]
trmU (LMHCC_1057): tRNA (5-methylaminomethyl-2-thiouridylate)-methyltransferase [K00566; EC 2.8.1.13]
moaE (LMHCC_1584): molybdopterin converting factor, subunit 2 [K03635; EC 2.8.1.12]
moaA (LMHCC_1581): molybdenum cofactor biosynthesis protein A [K03639; EC 4.1.99.22]
moaD (LMHCC_1583): molybdopterin converting factor, subunit 1 [K03636]
LMHCC_1579: molybdopterin biosynthesis protein MoeB [K21029; EC 2.7.7.80]
moaC (LMHCC_1582): molybdenum cofactor biosynthesis protein C [K03637; EC 4.6.1.17]
LMHCC_1580: molybdenum cofactor biosynthesis protein B [K03638; EC 2.7.7.75]
thiI (LMHCC_0970): thiamine biosynthesis/tRNA modification protein ThiI [K03151; EC 2.8.1.4]
